Tryptophan metabolism in Mycobacterium abscessus M93
Subsystem of AGORA2 Mycobacterium abscessus M93, a genome-scale metabolic model of Mycobacterium abscessus M93, version 2.01. It holds 9 reactions and 23 genes.
Reactions are grouped by the subsystem they have in other AGORA2 strains.

- 2 Acetyl-CoA ⇌ Acetoacetyl-CoA + CoA in the cytoplasm. Acetyl Coenzyme A C-Acetyltransferase (EC 2.3.1.9), encoded by OUW_RS09910 or OUW_RS21535 or OUW_RS17035 or OUW_RS03590 or OUW_RS02850 or OUW_RS08945 or OUW_RS10645 or OUW_RS09845 or OUW_RS10165 or OUW_RS06830 or OUW_RS05520 or OUW_RS17035 or OUW_RS21535 or OUW_RS06830 or OUW_RS10165 or OUW_RS05520 or OUW_RS10645 or OUW_RS02850 or OUW_RS18950. Rhea 21039; KEGG R00238; MetaNetX MNXR95194.
- chorismate + L-glutamine → anthranilate + L-glutamate + H+ + Pyruvate in the cytoplasm. anthranilate synthase (EC 4.1.3.27), encoded by 1149134.5.2062_1.peg or 1149134.5.2607_2.peg. MetaNetX MNXR32743.
- anthranilate + 5-Phospho-alpha-D-ribose 1-diphosphate → Diphosphate + N-(5-Phospho-D-ribosyl)anthranilate in the cytoplasm. anthranilate phosphoribosyltransferase (EC 2.4.2.18), encoded by 1149134.5.819_5.peg. MetaNetX MNXR68365.
- N-(5-Phospho-D-ribosyl)anthranilate ⇌ 1-(2-Carboxyphenylamino)-1-deoxy-D-ribulose 5-phosphate in the cytoplasm. phosphoribosylanthranilate isomerase (EC 5.3.1.24), encoded by 1149134.5.2071_7.peg. MetaNetX MNXR4422.
- 1-(2-Carboxyphenylamino)-1-deoxy-D-ribulose 5-phosphate + H+ → C-(3-Indolyl)-glycerol 3-phosphate + CO2 + H2O in the cytoplasm. indole-3-glycerol-phosphate synthase (EC 4.1.1.48), encoded by 1149134.5.2060_9.peg. MetaNetX MNXR3091.
- C-(3-Indolyl)-glycerol 3-phosphate + L-serine → Glyceraldehyde 3-phosphate + H2O + L-tryptophan in the cytoplasm. tryptophan synthase (indoleglycerol phosphate) (EC 4.2.1.20), encoded by 1149134.5.2058_10.peg or 1149134.5.2059_11.peg. MetaNetX MNXR7565.
- C-(3-Indolyl)-glycerol 3-phosphate ⇌ Glyceraldehyde 3-phosphate + Indole in the cytoplasm. (1S,2R)-1-C-(indol-3-yl)glycerol 3-phosphate (EC 4.2.1.20), encoded by OUW_RS14015 and OUW_RS14020. MetaNetX MNXR9546.
- Indole + L-serine → H2O + L-tryptophan in the cytoplasm. tryptophan synthase (indole) (EC 4.2.1.122, 4.2.1.20), encoded by OUW_RS14020 and OUW_RS14015.
- chorismate + Ammonium → anthranilate + H2O + H+ + Pyruvate in the cytoplasm. anthranilate synthase 2 (EC 4.1.3.27), encoded by OUW_RS11355 and OUW_RS14000. MetaNetX MNXR81688.

Genes: OUW_RS09910, OUW_RS21535, OUW_RS17035, OUW_RS03590, OUW_RS02850, OUW_RS08945, OUW_RS10645, OUW_RS09845, OUW_RS10165, OUW_RS06830, OUW_RS05520, OUW_RS18950, 1149134.5.819_5.peg, 1149134.5.2062_1.peg, 1149134.5.2607_2.peg, OUW_RS11355, OUW_RS14000, 1149134.5.2060_9.peg, 1149134.5.2071_7.peg, 1149134.5.2058_10.peg, 1149134.5.2059_11.peg, OUW_RS14020, OUW_RS14015